One subsystem of Path2Models BMID000000141843, a genome-scale metabolic model of Clostridium botulinum (strain Loch Maree / Type A3): 1 reaction and 1 gene.
The model assigns no subsystems; reactions are grouped by the KEGG pathway of their KEGG reaction, so a group may be only a fragment of its pathway. Arrows are two-way because the pipeline did not curate directions.

reaction | equation | compartment | EC | gene rule | PMID
delta2-isopentenyl-diphosphate:tRNA isopentenyltransferase | Dimethylallyl diphosphate + polynucleotide <=> diphosphate(3-) + tRNA containing 6-isopentenyladenosine | intracellular | 2.5.1.75, 2.5.1.8 | CLK_1179 | -

Subsystem: Zeatin biosynthesis